One subsystem of Path2Models BMID000000142209, a genome-scale metabolic model of Shimwellia blattae (strain ATCC 29907 / DSM 4481 / JCM 1650 / NBRC 105725 / CDC 9005-74): 15 reactions and 15 genes.
The model assigns no subsystems; reactions are grouped by the KEGG pathway of their KEGG reaction, so a group may be only a fragment of its pathway. Arrows are two-way because the pipeline did not curate directions.

- ATP + L-aspartate(1-) <-> 4-phosphonato-L-aspartic acid(2-) + ADP in the intracellular. ATP:L-aspartate 4-phosphotransferase (EC 2.7.2.4), encoded by EBL_c33470 or EBL_c36840 or EBL_c38530.
- H(+) + 4-phosphonato-L-aspartic acid(2-) + NADPH <-> L-aspartate 4-semialdehyde + NADP(+) + phosphate in the intracellular. L-Aspartate-4-semialdehyde:NADP+ oxidoreductase (phosphorylating) (EC 1.2.1.11), encoded by EBL_c02020.
- H(+) + NADH(2-) + L-aspartate 4-semialdehyde <-> L-homoserine zwitterion + NAD(+) in the intracellular. L-Homoserine:NAD+ oxidoreductase (EC 1.1.1.3), encoded by EBL_c33470 or EBL_c38530.
- H(+) + L-aspartate 4-semialdehyde + NADPH <-> L-homoserine zwitterion + NADP(+) in the intracellular. L-homoserine:NADP+ oxidoreductase (EC 1.1.1.3), encoded by EBL_c33470 or EBL_c38530.
- H(+) + NADPH + (S)-2,3-dihydrodipicolinate <-> (S)-2,3,4,5-tetrahydrodipicolinate(2-) + NADP(+) in the intracellular. 2,3,4,5-Tetrahydrodipicolinate:NADP+ oxidoreductase (EC 1.3.1.26), encoded by EBL_c33240.
- H(+) + NADH(2-) + (S)-2,3-dihydrodipicolinate <-> (S)-2,3,4,5-tetrahydrodipicolinate(2-) + NAD(+) in the intracellular. 2,3,4,5-Tetrahydrodipicolinate:NAD+ oxidoreductase (EC 1.3.1.26), encoded by EBL_c33240.
- H2O + (S)-2,3,4,5-tetrahydrodipicolinate(2-) + succinyl-CoA(5-) <-> CoA + L-2-succinylamino-6-oxoheptanedioate(3-) in the intracellular. Succinyl-CoA:2,3,4,5-tetrahydropyridine-2,6-dicarboxylate N-succinyltransferase (EC 2.3.1.117), encoded by EBL_c31990.
- L-2-succinylamino-6-oxoheptanedioate(3-) + L-glutamate <-> N-(3-carboxylatopropionyl)-LL-2,6-diaminopimelate(2-) + 2-oxoglutarate in the intracellular. N-Succinyl-L-2,6-diaminoheptanedioate:2-oxoglutarate amino-transferase (EC 2.6.1.17), encoded by EBL_c02580.
- succinate(2-) + (2S,6S)-2,6-diaminopimelic acid dizwitterion <-> N-(3-carboxylatopropionyl)-LL-2,6-diaminopimelate(2-) + H2O in the intracellular. N-Succinyl-LL-2,6-diaminoheptanedioate amidohydrolase (EC 3.5.1.18), encoded by EBL_c10790.
- pyruvate + L-aspartate 4-semialdehyde <-> H(+) + H2O + (4S)-4-hydroxy-2,3,4,5-tetrahydro-(2S)-dipicolinate in the intracellular. L-aspartate-4-semialdehyde hydro-lyase [adding pyruvate and cyclizing; (2S,4S)-4-hydroxy-2,3,4,5-tetrahydrodipicolinate-forming] (EC 4.3.3.-, 4.3.3.7), encoded by EBL_c10720 or EBL_c33280.
- H(+) + UDP-N-acetylmuramoyl-L-alanyl-D-glutamyl-6-carboxy-L-lysyl-D-alanyl-D-alanine + ADP + phosphate <-> UDP-N-acetylmuramoyl-L-alanyl-D-gamma-glutamyl-meso-2,6-diaminoheptanedioate(4-) + ATP + D-alanyl-D-alanine in the intracellular. UDP-N-acetylmuramoyl-L-alanyl-D-glutamyl-meso-2,6-diaminoheptanedioate:D-alanyl-D-alanine ligase(ADP-forming) (EC 6.3.2.10, 6.3.2.15), encoded by EBL_c32700.
- H(+) + UDP-N-acetylmuramoyl-L-alanyl-D-gamma-glutamyl-meso-2,6-diaminoheptanedioate(4-) + ADP + phosphate <-> ATP + meso-2,6-diaminopimelic acid dizwitterion + UDP-N-acetylmuramoyl-L-alanyl-D-glutamate(4-) in the intracellular. UDP-N-acetylmuramoyl-L-alanyl-D-glutamate:(L)-meso-2,6-diaminoheptanedioate gamma-ligase (ADP-forming) (EC 6.3.2.13), encoded by EBL_c32710.
- (2S,6S)-2,6-diaminopimelic acid dizwitterion <-> meso-2,6-diaminopimelic acid dizwitterion in the intracellular. LL-2,6-Diaminoheptanedioate 2-epimerase (EC 5.1.1.7), encoded by EBL_c37760.
- H(+) + meso-2,6-diaminopimelic acid dizwitterion <-> CO(2) + L-lysinium(1+) in the intracellular. meso-2,6-diaminoheptanedioate carboxy-lyase (L-lysine-forming) (EC 4.1.1.20), encoded by EBL_c07900.
- H2O + but-1-ene-1,2,4-tricarboxylate <-> (2R)-homocitrate in the intracellular. 2-Hydroxybutane-1,2,4-tricarboxylate hydro-lyase (EC 4.2.1.114, 4.2.1.36, 4.2.1.79), encoded by EBL_c16240.

Genes: EBL_c33470, EBL_c36840, EBL_c38530, EBL_c02020, EBL_c32700, EBL_c10720, EBL_c33280, EBL_c33240, EBL_c31990, EBL_c02580, EBL_c10790, EBL_c37760, EBL_c07900, EBL_c32710, EBL_c16240

Subsystem: Lysine biosynthesis